Phenylalanine metabolism in Escherichia coli 55989
Subsystem of AGORA2 Escherichia coli 55989, a genome-scale metabolic model of Escherichia coli 55989, version 2.01. It holds 33 reactions and 41 genes.

1. 3-hydroxycinnamate hydroxylase (3HCINNMH), EC 1.14.13.-
   3-hydroxycinnamic acid + proton + Nicotinamide adenine dinucleotide - reduced + O2 → 2,3-dihydroxicinnamic acid + Water + Nicotinamide adenine dinucleotide  (cytosol)
   Genes: EC55989_RS01820
   MetaNetX MNXR156

2. 2,3-dihydroxycinnamate 1,2-dioxygenase (DHCINDO), EC 1.13.11.16
   2,3-dihydroxicinnamic acid + O2 → proton + 2-hydroxy-6-ketononatrienedioate  (cytosol)
   Genes: EC55989_RS01825
   MetaNetX MNXR1547

3. 2-hydroxy-6-ketononotrienedioate hydrolase (HKNTDH), EC 3.7.1.14
   Water + 2-hydroxy-6-ketononatrienedioate → Fumarate + proton + 2-Oxopent-4-enoate  (cytosol)
   Genes: EC55989_RS01830
   MetaNetX MNXR79300

4. 2-oxopent-4-enoate hydratase (OP4ENH), EC 4.2.1.80
   Water + 2-Oxopent-4-enoate → 4-Hydroxy-2-oxopentanoate  (cytosol)
   Genes: WP_000160720.1 or EC55989_RS01835
   MetaNetX MNXR69594

5. 4-hydroxy-2-oxopentanoate aldolase (HOPNTAL), EC 4.1.3.39
   4-Hydroxy-2-oxopentanoate → Acetaldehyde + Pyruvate  (cytosol)
   Genes: (WP_001013499.1 or EC55989_RS01845) or (EC55989_RS01845 or WP_001013499.1)
   MetaNetX MNXR2997

6. 3-(3-hydroxy-phenyl)propionate hydroxylase (3HPPPNH), EC 1.14.13.-
   3-(3-hydroxy-phenyl)propionate + proton + Nicotinamide adenine dinucleotide - reduced + O2 → 3-(2,3-Dihydroxyphenyl)propanoate + Water + Nicotinamide adenine dinucleotide  (cytosol)
   Genes: EC55989_RS01820
   MetaNetX MNXR162

7. 2,3-dihydroxypheylpropionate 1,2-dioxygenase (HPPPNDO), EC 1.13.11.16
   3-(2,3-Dihydroxyphenyl)propanoate + O2 → proton + 2-Hydroxy-6-oxonona-2,4-diene-1,9-dioate  (cytosol)
   Genes: EC55989_RS01825
   MetaNetX MNXR75896

8. 2-hydroxy-6-ketonona-2,4-dienedioic acid hydrolase (HKNDDH), EC 3.7.1.-
   Water + 2-Hydroxy-6-oxonona-2,4-diene-1,9-dioate → proton + 2-Oxopent-4-enoate + Succinate  (cytosol)
   Genes: EC55989_RS01830
   MetaNetX MNXR71753

9. Cinnamate dioxygenase (CINNDO), EC 1.14.12.19, 1.14.12.-
   trans-Cinnamate + proton + Nicotinamide adenine dinucleotide - reduced + O2 → cis-3-(3-carboxyethenyl)-3,5-cyclohexadiene-1,2-diol + Nicotinamide adenine dinucleotide  (cytosol)
   Genes: EC55989_RS14535 or EC55989_RS14540
   MetaNetX MNXR1169

10. 2,3-dihydroxycinnamate dehydrogenase (DHCIND), EC 1.3.1.87
   cis-3-(3-carboxyethenyl)-3,5-cyclohexadiene-1,2-diol + Nicotinamide adenine dinucleotide → 2,3-dihydroxicinnamic acid + proton + Nicotinamide adenine dinucleotide - reduced  (cytosol)
   Genes: EC55989_RS14550
   MetaNetX MNXR1546

11. 3-deoxy-D-arabino-heptulosonate 7-phosphate synthetase (DDPA), EC 4.1.2.15
   D-Erythrose 4-phosphate + Water + Phosphoenolpyruvate → 2-Dehydro-3-deoxy-D-arabino-heptonate 7-phosphate + hydrogenphosphate  (cytosol)
   Genes: unknown gene and (EC55989_RS14880 or EC55989_RS03790 or EC55989_RS09655) and unknown gene
   MetaNetX MNXR1486

12. 3-dehydroquinate synthase (DHQS), EC 4.2.3.4
   2-Dehydro-3-deoxy-D-arabino-heptonate 7-phosphate → 3-Dehydroquinate + hydrogenphosphate  (cytosol)
   Genes: EC55989_RS19420 or WP_000439846.1
   MetaNetX MNXR1594

13. 3-dehydroquinate dehydratase, irreversible (DHQTi), EC 4.2.1.10
   3-Dehydroquinate → 3-Dehydroshikimate + Water  (cytosol)
   Genes: EC55989_RS09590
   MetaNetX MNXR55233

14. shikimate dehydrogenase (SHK3Dr), EC 1.1.1.25
   3-Dehydroshikimate + proton + Nicotinamide adenine dinucleotide phosphate - reduced ⇌ Nicotinamide adenine dinucleotide phosphate + Shikimate  (cytosol)
   Genes: EC55989_RS18940 or EC55989_RS09585 or WP_000727834.1 or WP_000451211.1 or WP_000383460.1
   MetaNetX MNXR55917

15. shikimate:NAD+ 3-oxidoreductase (SHK3OR)
   Nicotinamide adenine dinucleotide + Shikimate ⇌ 3-Dehydroshikimate + proton + Nicotinamide adenine dinucleotide - reduced  (cytosol)
   Genes: WP_000383460.1

16. shikimate kinase (SHKK), EC 2.7.1.71
   ATP + Shikimate → ADP + proton + Shikimate 5-phosphate  (cytosol)
   Genes: 585055.8.3824_1.peg
   MetaNetX MNXR4842

17. 3-phosphoshikimate 1-carboxyvinyltransferase (PSCVT), EC 2.5.1.19
   Phosphoenolpyruvate + Shikimate 5-phosphate ⇌ 5-O-(1-Carboxyvinyl)-3-phosphoshikimate + hydrogenphosphate  (cytosol)
   Genes: 585055.8.971_6.peg
   MetaNetX MNXR4464

18. chorismate synthase (CHORS), EC 4.2.3.5
   5-O-(1-Carboxyvinyl)-3-phosphoshikimate → chorismate + hydrogenphosphate  (cytosol)
   Genes: 585055.8.2616_9.peg
   MetaNetX MNXR1160

19. chorismate mutase (CHORM), EC 5.4.99.5
   chorismate → Prephenate  (cytosol)
   Genes: 585055.8.2920_10_13.peg or 585055.8.2921_10_23.peg or 585055.8.482_10.peg
   MetaNetX MNXR1159

20. L-arogenate aminotransferase (LAGAT)
   L-Arogenate + 2-Oxoglutarate ⇌ L-glutamate + Prephenate  (cytosol)
   Genes: WP_001297164.1 or EC55989_RS17885

21. Phenylalanine Transaminase (PHETA1), EC 2.6.1.1, 2.6.1.42, 2.6.1.5, 2.6.1.57, 2.6.1.58, 2.6.1.9
   2-Oxoglutarate + L-phenylalanine ⇌ L-glutamate + keto-phenylpyruvate  (cytosol)
   Genes: 585055.8.1602_21.peg or 585055.8.2321_20.peg or 585055.8.4574_16.peg or 585055.8.5016_21.peg or 585055.8.993_21.peg
   Rhea 25155; KEGG R00694; MetaNetX MNXR102631

22. L-arogenate:2-oxoglutarate aminotransferase (LARGNAT), EC 2.6.1.57
   L-Arogenate + Oxaloacetate ⇌ L-aspartate + Prephenate  (cytosol)
   Genes: 585055.8.1602_21.peg or 585055.8.2321_20.peg or 585055.8.4574_16.peg or 585055.8.5016_21.peg or 585055.8.993_21.peg
   MetaNetX MNXR8691

23. prephenate dehydratase (PPNDH), EC 4.2.1.51
   proton + Prephenate → Carbon dioxide + Water + keto-phenylpyruvate  (cytosol)
   Genes: 585055.8.2920_10_13.peg
   MetaNetX MNXR4404

24. L-quinate:NADP+ 3-oxidoreductase (QUI3OR)
   Nicotinamide adenine dinucleotide phosphate + Quinate ⇌ 3-Dehydroquinate + proton + Nicotinamide adenine dinucleotide phosphate - reduced  (cytosol)
   Genes: WP_000383460.1

25. Quinate:NAD+ 5-oxidoreductase (QUI5OR)
   Nicotinamide adenine dinucleotide + Quinate ⇌ 3-Dehydroquinate + proton + Nicotinamide adenine dinucleotide - reduced  (cytosol)
   Genes: WP_000383460.1

26. Melilotate 3-monooxygenase (MELTOX), EC 1.14.13.4
   proton + Melilotate + Nicotinamide adenine dinucleotide - reduced + O2 → 3-(2,3-Dihydroxyphenyl)propanoate + Water + Nicotinamide adenine dinucleotide  (cytosol)
   Genes: EC55989_RS01820
   MetaNetX MNXR7422

27. L-Phenylalanine Carboxy-Lyase (PHYCBOXL), EC 4.1.1.28, 4.1.1.53
   proton + L-phenylalanine → Carbon dioxide + 2-phenylethanamine  (cytosol)
   Genes: WP_001005579.1 or EC55989_RS22670
   Rhea 19720; KEGG R00699; MetaNetX MNXR102650

28. Phenylpropanoate Dioxygenase (PPPNDO), EC 1.14.12.19
   proton + Nicotinamide adenine dinucleotide - reduced + O2 + Phenylpropanoate → cis-3-(3-carboxyethyl)-3,5-cyclohexadiene-1,2-diol + Nicotinamide adenine dinucleotide  (cytosol)
   Genes: EC55989_RS14535 or EC55989_RS14540 or (EC55989_RS14555 and EC55989_RS14545)
   MetaNetX MNXR4410

29. 2,3-dihydroxyphenylpropionate dehydrogenase (DHPPD), EC 1.3.1.87
   cis-3-(3-carboxyethyl)-3,5-cyclohexadiene-1,2-diol + Nicotinamide adenine dinucleotide → 3-(2,3-Dihydroxyphenyl)propanoate + proton + Nicotinamide adenine dinucleotide - reduced  (cytosol)
   Genes: EC55989_RS14550
   MetaNetX MNXR1582

30. Phenylacetaldehyde:NAD+ Oxidoreductase Phenylalanine Metabolism Styrene Degradation (r0545), EC 1.2.1.5
   Water + Nicotinamide adenine dinucleotide + phenylacetaldehyde → 2 proton + Nicotinamide adenine dinucleotide - reduced + phenylacetate  (cytosol)
   Genes: EC55989_RS07870 or WP_000138619.1
   MetaNetX MNXR652

31. Phenylacetate Coenzyme A Ligase (PACCOAL), EC 6.2.1.30
   ATP + Coenzyme A + phenylacetate → AMP + phenylacetyl-CoA(4-) + Diphosphate  (cytosol)
   Genes: EC55989_RS07935
   Rhea 20959; KEGG R02539; MetaNetX MNXR102315

32. predicted multicomponent oxygenase/reductase subunit for phenylacetic acid degradation (PHACOAO), EC 1.14.13.149
   Water + O2 + phenylacetyl-CoA(4-) → cis-dihydrodiol derivative of phenylacetyl-CoA  (cytosol)

33. Beta-ketoadipyl-CoA thiolase (KACOAT2), EC 2.3.1.16
   Coenzyme A + cis-dihydrodiol derivative of phenylacetyl-CoA + Water → Acetyl-CoA + 3-hydroxyadipyl-CoA  (cytosol)

Genes: EC55989_RS01820, 585055.8.2920_10_13.peg, 585055.8.2921_10_23.peg, 585055.8.482_10.peg, 585055.8.2616_9.peg, EC55989_RS14535, EC55989_RS14540, EC55989_RS14880, EC55989_RS03790, EC55989_RS09655, EC55989_RS14550, EC55989_RS01825, EC55989_RS19420, WP_000439846.1, EC55989_RS09590, EC55989_RS01830, WP_001013499.1, EC55989_RS01845, WP_001297164.1, EC55989_RS17885, 585055.8.1602_21.peg, 585055.8.2321_20.peg, 585055.8.4574_16.peg, 585055.8.5016_21.peg, 585055.8.993_21.peg, WP_000160720.1, EC55989_RS01835, EC55989_RS07935, WP_001005579.1, EC55989_RS22670, EC55989_RS14555, EC55989_RS14545, 585055.8.971_6.peg, WP_000383460.1, EC55989_RS18940, EC55989_RS09585, WP_000727834.1, WP_000451211.1, 585055.8.3824_1.peg, EC55989_RS07870, WP_000138619.1